Cardiolipin Biosynthesis CL(8:0/15:0/i-22:0/23:0) (SMP0678496)

Organism: Rattus norvegicus
Category: Metabolite Pathway / Metabolic
Propagated by homology from SMP0231962

Summary
Cardiolipin (CL) is an important component of the inner mitochondrial membrane where it constitutes about 20% of the total lipid composition. It is essential for the optimal function of numerous enzymes that are involved in mitochondrial energy metabolism (Wikipedia). Cardiolipin biosynthesis occurs mainly in the mitochondria, but there also exists an alternative synthesis route for CDP-diacylglycerol that takes place in the endoplasmic reticulum. This second route may supplement this pathway. All membrane-localized enzymes are coloured dark green in the image. First, dihydroxyacetone phosphate (or glycerone phosphate) from glycolysis is used by the cytosolic enzyme glycerol-3-phosphate dehydrogenase [NAD(+)] to synthesize sn-glycerol 3-phosphate. Second, the mitochondrial outer membrane enzyme glycerol-3-phosphate acyltransferase esterifies an acyl-group to the sn-1 position of sn-glycerol 3-phosphate to form 1-acyl-sn-glycerol 3-phosphate (lysophosphatidic acid or LPA). Third, the enzyme 1-acyl-sn-glycerol-3-phosphate acyltransferase converts LPA into phosphatidic acid (PA or 1,2-diacyl-sn-glycerol 3-phosphate) by esterifying an acyl-group to the sn-2 position of the glycerol backbone. PA is then transferred to the inner mitochondrial membrane to continue cardiolipin synthesis. Fourth, magnesium-dependent phosphatidate cytidylyltransferase catalyzes the conversion of PA into CDP-diacylglycerol. Fifth, CDP-diacylglycerol--glycerol-3-phosphate 3-phosphatidyltransferase synthesizes phosphatidylglycerophosphate (PGP). Sixth, phosphatidylglycerophosphatase and protein-tyrosine phosphatase dephosphorylates PGP to form phosphatidylglycerol (PG). Last, cardiolipin synthase catalyzes the synthesis of cardiolipin by transferring a phosphatidyl group from a second CDP-diacylglycerol to PG. It requires a divalent metal cation cofactor.

References
PMID 15057822, PMID 22673903, PMID 15489334, PMID 15632090